One subsystem of GCF_003459885.1 (pascalaldo/bigg_models_data), a genome-scale metabolic model of an organism or community that the file does not name: 9 reactions and 7 genes.
The model file names no subsystems; reactions are grouped by the subsystem or pathway that their identifiers have in BiGG, VMH, KEGG or MetaCyc, so a group may be only a fragment of its pathway.

1. CELBt2
   Cellobiose [extracellular space] + H+ [extracellular space] => Cellobiose [cytosol] + H+ [cytosol]
   Genes: CLOINNGCF_003459885_19185

2. GALt2_3
   Beta D-Galactose [extracellular space] + H+ [extracellular space] => Beta D-Galactose [cytosol] + H+ [cytosol]
   Genes: CLOINNGCF_003459885_19185

3. GLCAt2
   Alpha D-glucose [extracellular space] + H+ [extracellular space] => Alpha D-glucose [cytosol] + H+ [cytosol]
   Genes: CLOINNGCF_003459885_19185

4. MALt3r
   H+ [extracellular space] + L-Malate [cytosol] => H+ [cytosol] + L-Malate [extracellular space]
   Genes: CLOINNGCF_003459885_02890 or CLOINNGCF_003459885_16680

5. NAt6
   H+ [extracellular space] + Sodium [extracellular space] => H+ [cytosol] + Sodium [cytosol]
   Genes: CLOINNGCF_003459885_03045

6. D sorbitol transport in via proton symport
   H+ [extracellular space] + D-Sorbitol [extracellular space] => H+ [cytosol] + D-Sorbitol [cytosol]
   Genes: CLOINNGCF_003459885_19185

7. XANt3
   Uracil [extracellular space] + Xanthine [extracellular space] => Uracil [cytosol] + Xanthine [cytosol]
   Genes: CLOINNGCF_003459885_13060

8. Major Facilitator(MFS) TCDB:2.A.18.6.3
   L-Aspartate [extracellular space] + Sodium [extracellular space] => L-Aspartate [cytosol] + Sodium [cytosol]
   Genes: CLOINNGCF_003459885_10905

9. Major Facilitator(MFS) TCDB:2.A.1.14.6
   Sodium [extracellular space] + Phosphate [extracellular space] => Sodium [cytosol] + Phosphate [cytosol]
   Genes: CLOINNGCF_003459885_18310

Subsystem: Secondary transporters